AGORA2 Varibaculum cambriense DSM 15806: Vitamin B12 metabolism
Organism: Varibaculum cambriense DSM 15806
11 reactions and 3 genes.

reaction | equation | compartment | EC | gene rule | PMID
Cobinamide adenyltransferase | ATP + Cobinamide + H+ ⇌ Adenosyl cobinamide + triphosphate(5-) | cytosol | 2.5.1.17 | - | -
Adenosyl cobinamide kinase | Adenosyl cobinamide + ATP → Adenosyl cobinamide phosphate + ADP + H+ | cytosol | 2.7.1.156 | g.207318.CDS.1742 or g.207318.CDS.971 | -
Adenosyl cobinamide phosphate guanyltransferase | Adenosyl cobinamide phosphate + GTP + H+ → Adenosine-GDP-cobinamide + Diphosphate | cytosol | 2.7.1.156 | - | -
Adenosylcobalamin 5-phosphate synthase | Adenosine-GDP-cobinamide + N1-(alpha-D-ribosyl)-5,6-dimethylbenzimidazole → Adenosylcobalamin + GMP + H+ | cytosol | 3.1.3.73 | - | -
Adenosyl cobinamide kinase (GTP) | Adenosyl cobinamide + GTP → Adenosyl cobinamide phosphate + GDP + H+ | cytosol | 2.7.1.156 | g.207318.CDS.1742 or g.207318.CDS.971 | -
precorrin-8X methylmutase | cobalt-precorrin 8 ⇌ Cobyrinate | cytosol | 5.4.1.2 | g.207318.CDS.415 | -
precorrin-8X methylmutase | H+ + Precorrin 8 → Hydrogenobyrinate | cytosol | 5.4.1.2 | g.207318.CDS.415 | -
alpha-ribazole 5-phosphate phosphatase | N1-(5-Phospho-alpha-D-ribosyl)-5,6-dimethylbenzimidazole + H2O → phosphate + N1-(alpha-D-ribosyl)-5,6-dimethylbenzimidazole | cytosol | 3.1.3.- | - | -
uroporphyrinogen methyltransferase | 2 S-Adenosyl-L-methionine + Uroporphyrinogen III → 2 S-Adenosyl-L-homocysteine + dihydrosirohydrochlorin + H+ | cytosol | 2.1.1.107 | - | -
sirohydrochlorin dehydrogenase (NAD) | dihydrosirohydrochlorin + NAD+ → H+ + NADH + sirohydrochlorin | cytosol | 1.3.1.76, 2.1.1.107 | - | -
sirohydrochlorin ferrochelatase | Fe2+ + sirohydrochlorin → 3 H+ + Siroheme | cytosol | 2.1.1.107, 1.3.1.76, 4.99.1.4 | - | -